Pathway: Glycerolipid metabolism - Acidovorax sp. JMULE5
KEGG pathway aciv00561
Organism: Acidovorax sp. JMULE5 (Prokaryotes > Bacteria > Betaproteobacteria > Acidovorax)
Projected from a reference pathway through KEGG orthologs, so not all of it need apply to this organism.
Only part of this genome's gene assignments is listed here.
Class: Metabolism > Lipid metabolism

Reactions
* Glycerol => sn-Glycerol 3-phosphate. ATP + Glycerol <=> ADP + sn-Glycerol 3-phosphate (R00847, EC 2.7.1.30). Catalysed by glycerol kinase: glpK (EXV95_14040).
* Acyl phosphate + sn-Glycerol 3-phosphate => 1-Acyl-sn-glycerol 3-phosphate. Acyl phosphate + sn-Glycerol 3-phosphate <=> 1-Acyl-sn-glycerol 3-phosphate + Orthophosphate (R12241, EC 2.3.1.275). Catalysed by acyl phosphate:glycerol-3-phosphate acyltransferase: plsY (EXV95_06770).
* 1,2-Diacyl-sn-glycerol => Phosphatidate. ATP + 1,2-Diacyl-sn-glycerol <=> ADP + Phosphatidate (R02240, EC 2.7.1.107). Catalysed by diacylglycerol kinase (ATP): EXV95_02295.
* Acyl-[acyl-carrier protein] => Acyl phosphate. Acyl-[acyl-carrier protein] + Orthophosphate <=> Acyl phosphate + Acyl-carrier protein (R12240, EC 2.3.1.274). Catalysed by phosphate acyltransferase: plsX (EXV95_09645).
